One subsystem of filtered-Reactions.tbl (DriesClose/Validation-PaRMMoSaHN), a genome-scale metabolic model of an organism or community that the file does not name: 17 reactions and 1 gene.

reaction | equation | compartment | EC | gene rule | PMID
Phsophatidyl-L-serine carboxy-lyase | H+ + ps_BS -> CO2 + Phosphatidylethanolamine | cytosol | 4.1.1.65 | KMAKEL_01335 | -
Phosphatidylserine decarboxylase (n-C12:0) | 2 H+ + phosphatidylserine didodecanoyl -> CO2 + phosphatidylethanolamine didodecanoyl | cytosol | 4.1.1.65 | KMAKEL_01335 | -
Phosphatidylserine decarboxylase (n-C14:0) | 2 H+ + phosphatidylserine ditetradecanoyl -> CO2 + phosphatidylethanolamine ditetradecanoyl | cytosol | 4.1.1.65 | KMAKEL_01335 | -
Phosphatidylserine decarboxylase (n-C14:1) | 2 H+ + phosphatidylserine ditetradec-7-enoyl -> CO2 + phosphatidylethanolamine ditetradec-7-enoyl | cytosol | 4.1.1.65 | KMAKEL_01335 | -
Phosphatidylserine decarboxylase (n-C16:0) | 2 H+ + phosphatidylserine dihexadecanoyl -> CO2 + phosphatidylethanolamine dihexadecanoyl | cytosol | 4.1.1.65 | KMAKEL_01335 | -
Phosphatidylserine decarboxylase (n-C16:1) | 2 H+ + phosphatidylserine dihexadec-9-enoyl -> CO2 + phosphatidylethanolamine dihexadec-9enoyl | cytosol | 4.1.1.65 | KMAKEL_01335 | -
Phosphatidylserine decarboxylase (n-C18:0) | 2 H+ + phosphatidylserine dioctadecanoyl -> CO2 + phosphatidylethanolamine dioctadecanoyl | cytosol | 4.1.1.65 | KMAKEL_01335 | -
Phosphatidylserine decarboxylase (n-C18:1) | 2 H+ + phosphatidylserine dioctadec-11-enoyl -> CO2 + phosphatidylethanolamine dioctadec-11-enoyl | cytosol | 4.1.1.65 | KMAKEL_01335 | -
Phosphatidylserine decarboxylase (Ecoli) | H+ + phosphatidylserine (Ecoli) -> CO2 + Phosphatidylethanolamine (Ecoli) | cytosol | 4.1.1.65 | KMAKEL_01335 | -
isoheptadecanoyl-phosphatidylserine decarboxylase | 2 H+ + Diisoheptadecanoylphosphatidylserine <-> CO2 + Diisoheptadecanoylphosphatidylethanolamine | cytosol | 4.1.1.65 | KMAKEL_01335 | -
anteisoheptadecanoyl-phosphatidylserine decarboxylase | 2 H+ + Dianteisoheptadecanoylphosphatidylserine <-> CO2 + Dianteisoheptadecanoylphosphatidylethanolamine | cytosol | 4.1.1.65 | KMAKEL_01335 | -
isotetradecanoyl-phosphatidylserine decarboxylase | 2 H+ + Diisotetradecanoylphosphatidylserine <-> CO2 + Diisotetradecanoylphosphatidylethanolamine | cytosol | 4.1.1.65 | KMAKEL_01335 | -
isopentadecanoyl-phosphatidylserine decarboxylase | 2 H+ + Diisopentadecanoylphosphatidylserine <-> CO2 + Diisopentadecanoylphosphatidylethanolamine | cytosol | 4.1.1.65 | KMAKEL_01335 | -
anteisopentadecanoyl-phosphatidylserine decarboxylase | 2 H+ + Dianteisopentadecanoylphosphatidylserine <-> CO2 + Dianteisopentadecanoylphosphatidylethanolamine | cytosol | 4.1.1.65 | KMAKEL_01335 | -
isohexadecanoyl-phosphatidylserine decarboxylase | 2 H+ + Diisohexadecanoylphosphatidylserine <-> CO2 + Diisohexadecanoylphosphatidylethanolamine | cytosol | 4.1.1.65 | KMAKEL_01335 | -
archaetidylserine decarboxylase | H+ + 2,3-O-phytanyl-sn-glycero-1-phosphoserine -> CO2 + 2,3-O-phytanyl-sn-glycero-1-phosphoethanolamine | cytosol | 4.1.1.65 | KMAKEL_01335 | -
hydroxyarchaetidylserine decarboxylase | H+ + 2-O-(3’-hydroxy)phytanyl-3-O-phytanyl-sn-glycero-l-phosphoserine -> CO2 + 2-O-(3’-hydroxy)phytanyl-3-O-phytanyl-sn-glycero-l-phosphoethanolamine | cytosol | 4.1.1.65 | KMAKEL_01335 | -

Subsystem: phosphatidylethanolamine biosynthesis I